Selenocompound metabolism in Deinococcus radiodurans (strain ATCC 13939 / DSM 20539 / JCM 16871 / LMG 4051 / NBRC 15346 / NCIMB 9279 / R1 / VKM B-1422)
Subsystem of Path2Models BMID000000141241, a genome-scale metabolic model of Deinococcus radiodurans (strain ATCC 13939 / DSM 20539 / JCM 16871 / LMG 4051 / NBRC 15346 / NCIMB 9279 / R1 / VKM B-1422). It holds 8 reactions and 8 genes.
The model assigns no subsystems; reactions are grouped by the KEGG pathway of their KEGG reaction, so a group may be only a fragment of its pathway. Arrows are two-way because the pipeline did not curate directions.

- 2 H(+) + 3 H2O + 3 NADP(+) + hydrogen selenide <=> 5 H(+) + selenous acid + 3 NADPH in the intracellular. Hydrogen selenide:NADP+ oxidoreductase (EC 1.8.1.2, 1.8.1.9), encoded by DR_1982 or DR_2623.
- H(+) + selenous acid + 4 glutathione <=> glutathione disulfide(2-) + 3 H2O + selenodiglutathione(2-) in the intracellular. R09367, no gene assigned.
- NH4(+) + 2-oxobutanoate + methylselenol <=> L-selenomethionine + H2O in the intracellular. Selenomethionine methanethiol-lyase (deaminating) (EC 4.4.1.1, 4.4.1.11), encoded by DR_0921.
- diphosphate(3-) + AMP + Sem-tRNA(Met) <=> L-selenomethionine + ATP + tRNA(Met) in the intracellular. Selenomethionine:tRNAMet ligase (AMP-forming) (EC 6.1.1.10), encoded by DR_1433.
- 5 H(+) + L-selenomethionine + tetrahydropteroyltri-L-glutamate(4-) <=> 5 H(+) + selenohomocysteine + 5-methyltetrahydropteroyltri-L-glutamate(4-) in the intracellular. 5-methyltetrahydropteroyltri-L-glutamate:L-selenohomocysteine Se-methyltransferase (EC 2.1.1.13, 2.1.1.14), encoded by DR_0966.
- 2 H(+) + NH4(+) + pyruvate + selenohomocysteine <=> 2 H(+) + L-selenocystathionine + H2O in the intracellular. Selenocystathionine L-homocysteine-lyase (deaminating) (EC 4.4.1.8), encoded by DR_1452.
- 2 H(+) + selenic acid + ATP <=> 2 H(+) + diphosphate(3-) + adenosine 5'-phosphoselenate in the intracellular. ATP:selenate adenylyltransferase (EC 2.7.7.4), encoded by DR_A0016 or MetaCyc_GH46_2707_MONOMER.
- 2 H2O + 2 NADP(+) + methylselenol <=> 2 H(+) + Methylselenic acid + 2 NADPH in the intracellular. methaneselenol:NADP+ oxidoreductase (EC 1.8.1.9), encoded by DR_1982 or DR_2623.